One subsystem of gapfilled_cpd00056_c0 (C-CoMP-STC/GEM-mit1002), a genome-scale metabolic model of an organism or community that the file does not name: 71 reactions and 32 genes.
The model file names no subsystems; reactions are grouped by the subsystem or pathway that their identifiers have in BiGG, VMH, KEGG or MetaCyc, so a group may be only a fragment of its pathway.

reaction | equation | compartment | EC | gene rule | PMID
ATP:CMP phosphotransferase | ATP + CMP + H+ <-> ADP + CDP | cytosol | 2.7.4.14, 2.7.4.25 | 2105 | -
CDP phosphohydrolase | H2O + CDP -> Phosphate + CMP + 2 H+ | cytosol | 3.6.1.5, 3.6.1.6 | 476 | -
2'-Deoxycytidine diphosphate:oxidized-thioredoxin 2'-oxidoreductase | CDP + trdrd -> H2O + dCDP + trdox | cytosol | 1.17.4.1 | 2111 or 2110 | -
ATP:dCDP phosphotransferase | ATP + dCDP <-> ADP + dCTP | cytosol | 2.7.4.6 | 2695 | -
dCTP:cytidine 5'-phosphotransferase | dCTP + Cytidine <-> CMP + H+ + dCDP | cytosol | 2.7.1.48 | 3386 | -
ATP:dCMP phosphotransferase | ATP + H+ + dCMP <-> ADP + dCDP | cytosol | 2.7.4.14, 2.7.4.25 | 2105 | -
dCTP:uridine 5'-phosphotransferase | Uridine + dCTP <-> H+ + UMP + dCDP | cytosol | 2.7.1.48 | 3386 | -
dATP:uridine 5'-phosphotransferase | dATP + Uridine <-> H+ + UMP + dADP | cytosol | 2.7.1.48 | 3386 | -
Uridine 5'-monophosphate phosphohydrolase | H2O + UMP -> Phosphate + Uridine | cytosol | 3.1.3.5 | 849 or 498 or 684 | -
dTTP:uridine 5'-phosphotransferase | Uridine + TTP -> H+ + UMP + dTDP | cytosol | 2.7.1.48 | 3386 | -
dGTP:uridine 5'-phosphotransferase | dGTP + Uridine <-> H+ + UMP + dGDP | cytosol | 2.7.1.48 | 3386 | -
ATP:UMP phosphotransferase | ATP + H+ + UMP <-> ADP + UDP | cytosol | 2.7.4.14, 2.7.4.22, 2.7.4.4 | 980 | -
dUTP:uridine 5'-phosphotransferase | Uridine + dUTP <-> H+ + UMP + dUDP | cytosol | 2.7.1.48 | 3386 | -
ITP:uridine 5'-phosphotransferase | ITP + Uridine <-> H+ + IDP + UMP | cytosol | 2.7.1.48 | 3386 | -
ITP:cytidine 5'-phosphotransferase | ITP + Cytidine <-> CMP + H+ + IDP | cytosol | 2.7.1.48 | 3386 | -
dUTP:cytidine 5'-phosphotransferase | dUTP + Cytidine <-> CMP + H+ + dUDP | cytosol | 2.7.1.48 | 3386 | -
ATP:dUDP phosphotransferase | ATP + dUDP <-> ADP + dUTP | cytosol | 2.7.4.6 | 2695 | -
ATP:dUMP phosphotransferase | ATP + H+ + dUMP <-> ADP + dUDP | cytosol | 2.7.4.4, 2.7.4.9 | 1669 | -
dGTP:cytidine 5'-phosphotransferase | dGTP + Cytidine <-> CMP + H+ + dGDP | cytosol | 2.7.1.48 | 3386 | -
ATP:dTDP phosphotransferase | ATP + dTDP <-> ADP + TTP | cytosol | 2.7.4.6 | 2695 | -
dTTP:cytidine 5'-phosphotransferase | TTP + Cytidine -> CMP + H+ + dTDP | cytosol | 2.7.1.48 | 3386 | -
ATP:dTMP phosphotransferase | ATP + H+ + dTMP <-> ADP + dTDP | cytosol | 2.7.4.12, 2.7.4.13, 2.7.4.9 | 1669 | -
UTP:uridine 5'-phosphotransferase | UTP + Uridine -> UDP + H+ + UMP | cytosol | 2.7.1.48 | 3386 | -
GTP:uridine 5'-phosphotransferase | GTP + Uridine -> GDP + H+ + UMP | cytosol | 2.7.1.48 | 3386 | -
ATP:uridine 5'-phosphotransferase | ATP + Uridine -> ADP + H+ + UMP | cytosol | 2.7.1.48 | 3386 | -
Uridine ribohydrolase | H2O + Uridine <-> Uracil + D-Ribose | cytosol | 3.2.2.3, 3.2.2.8 | - | -
UMP:diphosphate phospho-alpha-D-ribosyltransferase | Uracil + PRPP -> PPi + H+ + UMP | cytosol | 2.4.2.9 | 2792 | -
uracil,FMNH2:oxygen oxidoreductase (uracil hydroxylating, ring-opening) | O2 + Uracil + FMNH2 -> FMN + (2Z)-3-(carbamoylamino)prop-2-eneperoxoic acid | cytosol | 1.14.99.46 | 3356 | -
(Z)-3-ureidoacrylate-peracid amidohydrolase | H2O + (2Z)-3-(carbamoylamino)prop-2-eneperoxoic acid <-> H+ + Carbamate + (2Z)-3-aminoprop-2-eneperoxoic acid | cytosol | 3.5.1.-, 3.5.1.110 | 3355 | -
Ureidoacrylate amidohydrolase | H2O + (2Z)-3-(carbamoylamino)prop-2-enoate <-> H+ + Carbamate + (2Z)-3-aminoprop-2-enoate | cytosol | 3.5.1.110 | 3355 | -
R09982 | (2Z)-3-aminoprop-2-enoate -> (2Z)-3-aminoprop-2-eneperoxoic acid | cytosol | - | 3354 | -
R09983 | H2O + H+ + (2Z)-3-aminoprop-2-enoate -> NH3 + 3-Oxopropanoate | cytosol | 3.5.1.- | 3353 | -
3-hydroxypropionate:NADP+ oxidoreductase | NADP + Hydracrylic acid <-> NADPH + H+ + 3-Oxopropanoate | cytosol | 1.1.1.-, 1.1.1.298 | 3352 | -
Uridine:phosphate alpha-D-ribosyltransferase | Phosphate + Uridine <-> Uracil + Ribose 1-phosphate | cytosol | 2.4.2.2, 2.4.2.3 | - | -
5,6-Dihydrouracil:NAD+ oxidoreductase | NAD + Hydrouracil <-> NADH + H+ + Uracil | cytosol | 1.3.1.1 | - | -
5,6-Dihydrouracil:NADP+ oxidoreductase | NADP + Hydrouracil <-> NADPH + H+ + Uracil | cytosol | 1.3.1.2 | - | -
dATP:cytidine 5'-phosphotransferase | dATP + Cytidine <-> CMP + H+ + dADP | cytosol | 2.7.1.48 | 3386 | -
dCTP aminohydrolase | H2O + H+ + dCTP -> NH3 + dUTP | cytosol | 3.5.4.13 | 2404 | -
NADPH:oxidized-thioredoxin oxidoreductase | NADPH + H+ + trdox <-> NADP + trdrd | cytosol | 1.6.4.5, 1.8.1.9 | 1761 | -
2'-Deoxyuridine 5'-diphosphate:oxidized-thioredoxin 2'-oxidoreductase | UDP + trdrd -> H2O + dUDP + trdox | cytosol | 1.17.4.1 | 2111 or 2110 | -
ATP:CDP phosphotransferase | ATP + CDP <-> ADP + CTP | cytosol | 2.7.4.6 | 2695 | -
CTP aminohydrolase | H2O + CTP + H+ -> NH3 + UTP | cytosol | 3.5.4.13 | 2404 | -
Uridine triphosphate pyrophosphohydrolase | H2O + UTP -> PPi + 2 H+ + UMP | cytosol | 3.6.1.19, 3.6.1.8 | 775 | -
UTP:L-glutamine amido-ligase (ADP-forming) | H2O + ATP + L-Glutamine + UTP -> ADP + Phosphate + L-Glutamate + CTP + 2 H+ | cytosol | 6.3.4.2 | 928 | -
CTP diphosphohydrolase (diphosphate-forming) | H2O + CTP -> PPi + CMP + 2 H+ | cytosol | 3.6.1.-, 3.6.1.65, 3.6.1.8 | 775 | -
UTP:ammonia ligase(ADP-forming) | ATP + NH3 + UTP -> ADP + Phosphate + CTP + 2 H+ | cytosol | 6.3.4.2 | 928 | -
UTP:cytidine 5'-phosphotransferase | UTP + Cytidine -> UDP + CMP + H+ | cytosol | 2.7.1.48 | 3386 | -
ATP:UDP phosphotransferase | ATP + UDP <-> ADP + UTP | cytosol | 2.7.4.6 | 2695 | -
ATP:2'-deoxy-5-hydroxymethylcytidine-5'-diphosphate phosphotransferase | ATP + 2'-Deoxy-5-hydroxymethylcytidine-5'-diphosphate -> ADP + 2'-Deoxy-5-hydroxymethylcytidine-5'-triphosphate | cytosol | 2.7.4.6 | 2695 | -
2'-Deoxycytidine 5'-monophosphate phosphohydrolase | H2O + dCMP -> Phosphate + Deoxycytidine | cytosol | 3.1.3.-, 3.1.3.5 | 684 or 849 or 498 | -
Deoxycytidine aminohydrolase | H2O + H+ + Deoxycytidine -> NH3 + Deoxyuridine | cytosol | 3.5.4.14, 3.5.4.5 | 1839 | -
ATP:deoxyuridine 5'-phosphotransferase | ATP + Deoxyuridine -> ADP + H+ + dUMP | cytosol | 2.7.1.21 | 2788 | -
2'-Deoxyuridine 5'-monophosphate phosphohydrolase | H2O + dUMP -> Phosphate + Deoxyuridine | cytosol | 3.1.3.5 | 684 or 849 or 498 | -
5,10-Methylenetetrahydrofolate:dUMP C-methyltransferase | 5-10-Methylenetetrahydrofolate + dUMP -> dTMP + Dihydrofolate | cytosol | 2.1.1.45 | 631 | -
Thymidylate 5'-phosphohydrolase | H2O + dTMP -> Phosphate + Thymidine | cytosol | 3.1.3.35, 3.1.3.5 | 684 or 849 or 498 | -
ATP:thymidine 5'-phosphotransferase | ATP + Thymidine -> ADP + H+ + dTMP | cytosol | 2.7.1.21 | 2788 | -
thymidine:phosphate deoxy-alpha-D-ribosyltransferase | Phosphate + Thymidine <-> Thymine + deoxyribose-1-phosphate | cytosol | 2.4.2.2, 2.4.2.4 | - | -
Orotidine-5'-phosphate:diphosphate phospho-alpha-D-ribosyl-transferase | PRPP + Orotate -> PPi + H+ + Orotidylic acid | cytosol | 2.4.2.10 | 3949 | -
orotidine-5'-phosphate carboxy-lyase (UMP-forming) | H+ + Orotidylic acid -> CO2 + UMP | cytosol | 4.1.1.23 | 2099 | -
(S)-Dihydroorotate amidohydrolase | H2O + S-Dihydroorotate <-> H+ + N-Carbamoyl-L-aspartate | cytosol | 3.5.2.3 | 3628 | -
Cytidine-5'-monophosphate phosphohydrolase | H2O + CMP -> Phosphate + Cytidine | cytosol | 3.1.3.5, 3.1.3.91 | 849 or 498 or 684 | -
GTP:cytidine 5'-phosphotransferase | GTP + Cytidine -> GDP + CMP + H+ | cytosol | 2.7.1.-, 2.7.1.48 | 3386 | -
ATP:cytidine 5'-phosphotransferase | ATP + Cytidine -> ADP + CMP + H+ | cytosol | 2.7.1.-, 2.7.1.213, 2.7.1.48 | 3386 | -
Cytidine aminohydrolase | H2O + H+ + Cytidine -> NH3 + Uridine | cytosol | 3.5.4.5 | 1839 | -
P1,P4-bis(5'-uridyl)-tetraphosphate uridylohydrolase | H2O + UppppU -> UTP + H+ + UMP | cytosol | 3.6.1.17 | 723 | -
UDP phosphohydrolase | H2O + UDP -> Phosphate + 2 H+ + UMP | cytosol | 3.6.1.5, 3.6.1.6 | 476 | -
hydrogen-carbonate:L-glutamine amido-ligase (ADP-forming, carbamate-phosphorylating) | H2O + 2 ATP + L-Glutamine + H2CO3 -> 2 ADP + Phosphate + L-Glutamate + 2 H+ + Carbamoylphosphate | cytosol | 6.3.5.5 | 1414 and 1413 | -
Carbamoyl-phosphate:L-aspartate carbamoyltransferase | L-Aspartate + Carbamoylphosphate -> Phosphate + H+ + N-Carbamoyl-L-aspartate | cytosol | 2.1.3.2 | 406 | -
Cytidine-5'-monophosphate phosphoribohydrolase | H2O + CMP <-> ribose-5-phosphate + Cytosine | cytosol | 3.2.2.10 | 961 | -
Cytosine aminohydrolase | H2O + H+ + Cytosine -> NH3 + Uracil | cytosol | 3.5.4.1 | - | -
N-Carbamoyl-beta-alanine amidohydrolase | H2O + 2 H+ + 3-Ureidopropanoate -> CO2 + NH3 + beta-Alanine | cytosol | 3.5.1.6 | - | -

Genes: 2105, 2695, 3386, 684, 849, 498, 2099, 3949, 3628, 775, 2788, 476, 2792, 928, 406, 723, 2404, 1414, 1413, 1669, 1839, 961, 2111, 2110, 980, 1761, 631, 3352, 3355, 3354, 3356, 3353

Subsystem: Pyrimidine metabolism